A KEGG organism pathway
Organism: Brucella ceti TE28753-12 (Prokaryotes > Bacteria > Alphaproteobacteria > Brucella)
The steps and any description are KEGG's general ones. This genome's genes are matched to them by orthology.
Only part of this genome's gene assignments is listed here.

## Reaction sequence 1
Step 1: Pyruvate => (S)-2-Acetolactate. (S)-2-Acetolactate + CO2 <=> 2 Pyruvate (R00226, EC 2.2.1.6). Catalysed by acetolactate synthase I/II/III large subunit: V568_200390; acetolactate synthase I/III small subunit: V568_100680.
Step 2: (S)-2-Acetolactate <=> 3-Hydroxy-3-methyl-2-oxobutanoic acid (R05071, EC 1.1.1.86). Catalysed by ketol-acid reductoisomerase: V568_100687.
Step 3: 3-Hydroxy-3-methyl-2-oxobutanoic acid => (R)-2,3-Dihydroxy-3-methylbutanoate. (R)-2,3-Dihydroxy-3-methylbutanoate + NADP+ <=> 3-Hydroxy-3-methyl-2-oxobutanoic acid + NADPH + H+ (R04440, EC 1.1.1.86). Catalysed by ketol-acid reductoisomerase: V568_100687.
  Alternative to steps 2-3: (S)-2-Acetolactate => (R)-2,3-Dihydroxy-3-methylbutanoate. (R)-2,3-Dihydroxy-3-methylbutanoate + NADP+ <=> (S)-2-Acetolactate + NADPH + H+ (R04439, EC 1.1.1.86). Catalysed by ketol-acid reductoisomerase: V568_100687.
Step 4: (R)-2,3-Dihydroxy-3-methylbutanoate => 3-Methyl-2-oxobutanoic acid. (R)-2,3-Dihydroxy-3-methylbutanoate <=> 3-Methyl-2-oxobutanoic acid + H2O (R04441, EC 4.2.1.9). Catalysed by dihydroxy-acid dehydratase: V568_102102.
Step 5: 3-Methyl-2-oxobutanoic acid <=> L-Valine. L-Valine + 2-Oxoglutarate <=> 3-Methyl-2-oxobutanoic acid + L-Glutamate (R01214, EC 2.6.1.42). Catalysed by branched-chain amino acid aminotransferase: V568_200683.
Step 6: New starting compound: 2-Oxobutanoate => (S)-2-Aceto-2-hydroxybutanoate. Pyruvate + 2-Oxobutanoate <=> (S)-2-Aceto-2-hydroxybutanoate + CO2 (R08648, EC 2.2.1.6). Catalysed by acetolactate synthase I/II/III large subunit: V568_200390; acetolactate synthase I/III small subunit: V568_100680.
Step 7: (S)-2-Aceto-2-hydroxybutanoate <=> (R)-3-Hydroxy-3-methyl-2-oxopentanoate (R05069, EC 1.1.1.86). Catalysed by ketol-acid reductoisomerase: V568_100687.
Step 8: (R)-3-Hydroxy-3-methyl-2-oxopentanoate => (R)-2,3-Dihydroxy-3-methylpentanoate. (R)-2,3-Dihydroxy-3-methylpentanoate + NADP+ <=> (R)-3-Hydroxy-3-methyl-2-oxopentanoate + NADPH + H+ (R05068, EC 1.1.1.86). Catalysed by ketol-acid reductoisomerase: V568_100687.
Step 9: (R)-2,3-Dihydroxy-3-methylpentanoate => (S)-3-Methyl-2-oxopentanoic acid. (R)-2,3-Dihydroxy-3-methylpentanoate <=> (S)-3-Methyl-2-oxopentanoic acid + H2O (R05070, EC 4.2.1.9). Catalysed by dihydroxy-acid dehydratase: V568_102102.
Step 10: (S)-3-Methyl-2-oxopentanoic acid <=> L-Isoleucine. L-Isoleucine + 2-Oxoglutarate <=> (S)-3-Methyl-2-oxopentanoic acid + L-Glutamate (R02199, EC 2.6.1.42). Catalysed by branched-chain amino acid aminotransferase: V568_200683.

## Reaction sequence 2
Step 1: Phosphoenolpyruvate + D-Erythrose 4-phosphate => 2-Dehydro-3-deoxy-D-arabino-heptonate 7-phosphate. Phosphoenolpyruvate + D-Erythrose 4-phosphate + H2O <=> 2-Dehydro-3-deoxy-D-arabino-heptonate 7-phosphate + Orthophosphate (R01826, EC 2.5.1.54). Catalysed by 3-deoxy-7-phosphoheptulonate synthase: V568_101088.
Step 2: 2-Dehydro-3-deoxy-D-arabino-heptonate 7-phosphate => 3-Dehydroquinate. 2-Dehydro-3-deoxy-D-arabino-heptonate 7-phosphate <=> 3-Dehydroquinate + Orthophosphate (R03083, EC 4.2.3.4). Catalysed by 3-dehydroquinate synthase: V568_100045.
Step 3: 3-Dehydroquinate => 3-Dehydroshikimate. 3-Dehydroquinate <=> 3-Dehydroshikimate + H2O (R03084, EC 4.2.1.10). Catalysed by 3-dehydroquinate dehydratase II: aroQ (V568_101204).
Step 4: 3-Dehydroshikimate => Shikimate. Shikimate + NADP+ <=> 3-Dehydroshikimate + NADPH + H+ (R02413, EC 1.1.1.25). Catalysed by shikimate dehydrogenase: V568_102337.
Step 5: Shikimate => Shikimate 3-phosphate. ATP + Shikimate <=> ADP + Shikimate 3-phosphate (R02412, EC 2.7.1.71). Catalysed by shikimate kinase: aroK (V568_100044).
Step 6: Shikimate 3-phosphate => 5-O-(1-Carboxyvinyl)-3-phosphoshikimate. Phosphoenolpyruvate + Shikimate 3-phosphate <=> Orthophosphate + 5-O-(1-Carboxyvinyl)-3-phosphoshikimate (R03460, EC 2.5.1.19). Catalysed by 3-phosphoshikimate 1-carboxyvinyltransferase: V568_102186.
Step 7: 5-O-(1-Carboxyvinyl)-3-phosphoshikimate => Chorismate. 5-O-(1-Carboxyvinyl)-3-phosphoshikimate <=> Chorismate + Orthophosphate (R01714, EC 4.2.3.5). Catalysed by chorismate synthase: V568_101717.

## Reaction sequence 3
Step 1: 3-Phospho-D-glycerate <=> 3-Phosphonooxypyruvate. 3-Phospho-D-glycerate + NAD+ <=> 3-Phosphonooxypyruvate + NADH + H+ (R01513, EC 1.1.1.95). Catalysed by D-3-phosphoglycerate dehydrogenase / 2-oxoglutarate reductase: V568_100376.
Step 2: 3-Phosphonooxypyruvate <=> O-Phospho-L-serine. O-Phospho-L-serine + 2-Oxoglutarate <=> 3-Phosphonooxypyruvate + L-Glutamate (R04173, EC 2.6.1.52). Catalysed by phosphoserine aminotransferase: V568_100375.
Step 3: O-Phospho-L-serine => L-Serine. O-Phospho-L-serine + H2O <=> L-Serine + Orthophosphate (R00582, EC 3.1.3.3). Catalysed by phosphoserine phosphatase: V568_100676.

## Reaction sequence 4
Step 1: Oxaloacetate + Acetyl-CoA => Citrate. Citrate + CoA <=> Acetyl-CoA + H2O + Oxaloacetate (R00351, EC 2.3.3.1). Catalysed by citrate synthase: gltA (V568_100931).
Step 2: Citrate => Isocitrate. Citrate <=> cis-Aconitate + H2O (R01325, EC 4.2.1.3). Catalysed by aconitate hydratase A / 2-methylisocitrate dehydratase: V568_102109. Then: Isocitrate <=> cis-Aconitate + H2O (R01900, EC 4.2.1.3). Catalysed by aconitate hydratase A / 2-methylisocitrate dehydratase: V568_102109. Alternatively: Citrate <=> Isocitrate (R01324, EC 4.2.1.3). Catalysed by aconitate hydratase A / 2-methylisocitrate dehydratase: V568_102109.
Step 3: Isocitrate => 2-Oxoglutarate. Isocitrate + NADP+ <=> Oxalosuccinate + NADPH + H+ (R01899, EC 1.1.1.42). Catalysed by isocitrate dehydrogenase: V568_100881. Then: Oxalosuccinate <=> 2-Oxoglutarate + CO2 (R00268, EC 1.1.1.42). Catalysed by isocitrate dehydrogenase: V568_100881. Alternatively: Isocitrate + NADP+ <=> 2-Oxoglutarate + CO2 + NADPH + H+ (R00267, EC 1.1.1.42). Catalysed by isocitrate dehydrogenase: V568_100881.

## Reaction sequence 5
Step 1: L-Serine => O-Acetyl-L-serine. L-Serine + Acetyl-CoA <=> O-Acetyl-L-serine + CoA (R00586, EC 2.3.1.30). Catalysed by serine O-acetyltransferase: V568_100813.
Step 2: O-Acetyl-L-serine + Hydrogen sulfide => L-Cysteine. O-Acetyl-L-serine + Hydrogen sulfide <=> L-Cysteine + Acetate (R00897, EC 2.5.1.47). Catalysed by cysteine synthase: cysK (V568_100104), V568_101042, V568_101043.

## Reaction sequence 6 (genes listed for only part of it)
Step 1: L-Aspartate => 4-Phospho-L-aspartate. ATP + L-Aspartate <=> ADP + 4-Phospho-L-aspartate (R00480, EC 2.7.2.4). Catalysed by aspartate kinase: V568_100196.
Step 2: 4-Phospho-L-aspartate => L-Aspartate 4-semialdehyde. L-Aspartate 4-semialdehyde + Orthophosphate + NADP+ <=> 4-Phospho-L-aspartate + NADPH + H+ (R02291, EC 1.2.1.11). Catalysed by aspartate-semialdehyde dehydrogenase: V568_200456.
Step 3: L-Aspartate 4-semialdehyde => (2S,4S)-4-Hydroxy-2,3,4,5-tetrahydrodipicolinate. L-Aspartate 4-semialdehyde + Pyruvate <=> (2S,4S)-4-Hydroxy-2,3,4,5-tetrahydrodipicolinate + H2O (R10147, EC 4.3.3.7). Catalysed by 4-hydroxy-tetrahydrodipicolinate synthase: dapA (V568_101483), V568_200965.
Step 4: (2S,4S)-4-Hydroxy-2,3,4,5-tetrahydrodipicolinate => 2,3,4,5-Tetrahydrodipicolinate. 2,3,4,5-Tetrahydrodipicolinate + NAD+ + H2O <=> (2S,4S)-4-Hydroxy-2,3,4,5-tetrahydrodipicolinate + NADH + H+ (R04198, EC 1.17.1.8). Catalysed by 4-hydroxy-tetrahydrodipicolinate reductase: V568_200274. Alternatively: 2,3,4,5-Tetrahydrodipicolinate + NADP+ + H2O <=> (2S,4S)-4-Hydroxy-2,3,4,5-tetrahydrodipicolinate + NADPH + H+ (R04199, EC 1.17.1.8). Catalysed by 4-hydroxy-tetrahydrodipicolinate reductase: V568_200274.
Step 5: 2,3,4,5-Tetrahydrodipicolinate => N-Succinyl-2-L-amino-6-oxoheptanedioate. Reaction R04365.
Step 6: N-Succinyl-2-L-amino-6-oxoheptanedioate => N-Succinyl-LL-2,6-diaminoheptanedioate. N-Succinyl-LL-2,6-diaminoheptanedioate + 2-Oxoglutarate <=> N-Succinyl-2-L-amino-6-oxoheptanedioate + L-Glutamate (R04475, EC 2.6.1.17). Catalysed by acetylornithine/N-succinyldiaminopimelate aminotransferase: V568_101841.
Step 7: N-Succinyl-LL-2,6-diaminoheptanedioate => LL-2,6-Diaminoheptanedioate. Reaction R02734.
Step 8: LL-2,6-Diaminoheptanedioate <=> meso-2,6-Diaminoheptanedioate (R02735, EC 5.1.1.7). Catalysed by diaminopimelate epimerase: V568_100138.
Step 9: meso-2,6-Diaminoheptanedioate => L-Lysine. meso-2,6-Diaminoheptanedioate <=> L-Lysine + CO2 (R00451, EC 4.1.1.20). Catalysed by diaminopimelate decarboxylase: V568_100088.

## Reaction sequence 7 (genes listed for only part of it)
Step 1: L-Aspartate => 4-Phospho-L-aspartate. Reaction R00480 (V568_100196), as in step 1 of reaction sequence 6.
Step 2: 4-Phospho-L-aspartate => L-Aspartate 4-semialdehyde. Reaction R02291 (V568_200456), as in step 2 of reaction sequence 6.
Step 3: L-Aspartate 4-semialdehyde => L-Homoserine. L-Homoserine + NAD+ <=> L-Aspartate 4-semialdehyde + NADH + H+ (R01773, EC 1.1.1.3). Catalysed by homoserine dehydrogenase: V568_100800. Alternatively: L-Homoserine + NADP+ <=> L-Aspartate 4-semialdehyde + NADPH + H+ (R01775, EC 1.1.1.3). Catalysed by homoserine dehydrogenase: V568_100800.
Step 4: L-Homoserine => O-Succinyl-L-homoserine. Succinyl-CoA + L-Homoserine <=> CoA + O-Succinyl-L-homoserine (R01777, EC 2.3.1.46). Catalysed by homoserine O-succinyltransferase/O-acetyltransferase: metA (V568_200872).
Step 5: O-Succinyl-L-homoserine => L-Cystathionine. Reaction R03260.
Step 6: From the product of step 3: L-Homoserine => O-Phospho-L-homoserine. ATP + L-Homoserine <=> ADP + O-Phospho-L-homoserine (R01771, EC 2.7.1.39). Catalysed by homoserine kinase type II: V568_101665.
Step 7: O-Phospho-L-homoserine => L-Cystathionine. Reaction R13363.
Step 8: L-Cystathionine => L-Homocysteine. L-Cystathionine + H2O <=> L-Homocysteine + Ammonia + Pyruvate (R01286, EC 4.4.1.13). Catalysed by cysteine-S-conjugate beta-lyase: metC (V568_101383).
Step 9: L-Homocysteine => L-Methionine. 5-Methyltetrahydrofolate + L-Homocysteine <=> Tetrahydrofolate + L-Methionine (R00946, EC 2.1.1.13). Catalysed by 5-methyltetrahydrofolate--homocysteine methyltransferase: V568_102006.

## Reaction sequence 8 (genes listed for only part of it)
Step 1: 5-Phospho-alpha-D-ribose 1-diphosphate => 1-(5-Phospho-D-ribosyl)-ATP. 1-(5-Phospho-D-ribosyl)-ATP + Diphosphate <=> ATP + 5-Phospho-alpha-D-ribose 1-diphosphate (R01071, EC 2.4.2.17). Catalysed by ATP phosphoribosyltransferase regulatory subunit: V568_201186.
Step 2: 1-(5-Phospho-D-ribosyl)-ATP => Phosphoribosyl-AMP. 1-(5-Phospho-D-ribosyl)-ATP + H2O <=> Phosphoribosyl-AMP + Diphosphate (R04035, EC 3.6.1.31). Catalysed by phosphoribosyl-ATP pyrophosphohydrolase: V568_102317.
Step 3: Phosphoribosyl-AMP => 5-(5-Phospho-D-ribosylaminoformimino)-1-(5-phosphoribosyl)-imidazole-4-carboxamide. Phosphoribosyl-AMP + H2O <=> 5-(5-Phospho-D-ribosylaminoformimino)-1-(5-phosphoribosyl)-imidazole-4-carboxamide (R04037, EC 3.5.4.19). Catalysed by phosphoribosyl-AMP cyclohydrolase: V568_101015.
Step 4: 5-(5-Phospho-D-ribosylaminoformimino)-1-(5-phosphoribosyl)-imidazole-4-carboxamide <=> N-(5'-Phospho-D-1'-ribulosylformimino)-5-amino-1-(5''-phospho-D-ribosyl)-4-imidazolecarboxamide (R04640, EC 5.3.1.16). Catalysed by phosphoribosylformimino-5-aminoimidazole carboxamide ribotide isomerase: V568_102319.
Step 5: N-(5'-Phospho-D-1'-ribulosylformimino)-5-amino-1-(5''-phospho-D-ribosyl)-4-imidazolecarboxamide => D-erythro-1-(Imidazol-4-yl)glycerol 3-phosphate. N-(5'-Phospho-D-1'-ribulosylformimino)-5-amino-1-(5''-phospho-D-ribosyl)-4-imidazolecarboxamide + L-Glutamine <=> D-erythro-1-(Imidazol-4-yl)glycerol 3-phosphate + 1-(5'-Phosphoribosyl)-5-amino-4-imidazolecarboxamide + L-Glutamate (R04558, EC 4.3.2.10). Catalysed by imidazole glycerol-phosphate synthase subunit HisF: V568_102318; imidazole glycerol-phosphate synthase subunit HisH: V568_102320.
Step 6: D-erythro-1-(Imidazol-4-yl)glycerol 3-phosphate => 3-(Imidazol-4-yl)-2-oxopropyl phosphate. Reaction R03457.
Step 7: 3-(Imidazol-4-yl)-2-oxopropyl phosphate => L-Histidinol phosphate. L-Histidinol phosphate + 2-Oxoglutarate <=> 3-(Imidazol-4-yl)-2-oxopropyl phosphate + L-Glutamate (R03243, EC 2.6.1.9). Catalysed by histidinol-phosphate aminotransferase: V568_101495.
Step 8: L-Histidinol phosphate => L-Histidinol. L-Histidinol phosphate + H2O <=> L-Histidinol + Orthophosphate (R03013, EC 3.1.3.15). Catalysed by histidinol-phosphatase: V568_200051.
Step 9: L-Histidinol => L-Histidinal. L-Histidinol + NAD+ <=> L-Histidinal + NADH + H+ (R03012, EC 1.1.1.23). Catalysed by histidinol dehydrogenase: V568_101896.
Step 10: L-Histidinal => L-Histidine. L-Histidinal + H2O + NAD+ <=> L-Histidine + NADH + H+ (R01163, EC 1.1.1.23). Catalysed by histidinol dehydrogenase: V568_101896.

## Reaction sequence 9 (genes listed for only part of it)
Step 1: Chorismate => Anthranilate. Chorismate + Ammonia <=> Anthranilate + Pyruvate + H2O (R00985, EC 4.1.3.27). Catalysed by anthranilate synthase: V568_100495. Alternatively: Chorismate + L-Glutamine <=> Anthranilate + Pyruvate + L-Glutamate (R00986, EC 4.1.3.27). Catalysed by anthranilate synthase: V568_100495.
Step 2: Anthranilate => N-(5-Phospho-D-ribosyl)anthranilate. N-(5-Phospho-D-ribosyl)anthranilate + Diphosphate <=> Anthranilate + 5-Phospho-alpha-D-ribose 1-diphosphate (R01073, EC 2.4.2.18). Catalysed by anthranilate phosphoribosyltransferase: V568_100940.
Step 3: N-(5-Phospho-D-ribosyl)anthranilate <=> 1-(2-Carboxyphenylamino)-1-deoxy-D-ribulose 5-phosphate (R03509, EC 5.3.1.24). Catalysed by phosphoribosylanthranilate isomerase: V568_102290.
Step 4: 1-(2-Carboxyphenylamino)-1-deoxy-D-ribulose 5-phosphate => Indoleglycerol phosphate. 1-(2-Carboxyphenylamino)-1-deoxy-D-ribulose 5-phosphate <=> Indoleglycerol phosphate + CO2 + H2O (R03508, EC 4.1.1.48). Catalysed by indole-3-glycerol phosphate synthase: V568_100939.
Step 5: Indoleglycerol phosphate => L-Tryptophan. Reaction R02722.

## Reaction sequence 10 (genes listed for only part of it)
Step 1: L-Glutamate => N-Acetyl-L-glutamate. Acetyl-CoA + L-Glutamate <=> CoA + N-Acetyl-L-glutamate (R00259, EC 2.3.1.1). Catalysed by glutamate N-acetyltransferase / amino-acid N-acetyltransferase: argJ (V568_100128).
Step 2: N-Acetyl-L-glutamate => N-Acetyl-L-glutamate 5-phosphate. ATP + N-Acetyl-L-glutamate <=> ADP + N-Acetyl-L-glutamate 5-phosphate (R02649, EC 2.7.2.8). Catalysed by acetylglutamate kinase: V568_200302.
Step 3: N-Acetyl-L-glutamate 5-phosphate => N-Acetyl-L-glutamate 5-semialdehyde. Reaction R03443.
Step 4: N-Acetyl-L-glutamate 5-semialdehyde => N-Acetylornithine. N-Acetylornithine + 2-Oxoglutarate <=> N-Acetyl-L-glutamate 5-semialdehyde + L-Glutamate (R02283, EC 2.6.1.11). Catalysed by acetylornithine/N-succinyldiaminopimelate aminotransferase: V568_101841.
Step 5: N-Acetylornithine => L-Ornithine. N-Acetylornithine + L-Glutamate <=> L-Ornithine + N-Acetyl-L-glutamate (R02282, EC 2.3.1.35). Catalysed by glutamate N-acetyltransferase / amino-acid N-acetyltransferase: argJ.

## Reaction sequence 11 (genes listed for only part of it)
Step 1: Glycerone phosphate <=> D-Glyceraldehyde 3-phosphate. Reaction R01015.
Step 2: D-Glyceraldehyde 3-phosphate <=> 3-Phospho-D-glyceroyl phosphate. D-Glyceraldehyde 3-phosphate + Orthophosphate + NAD+ <=> 3-Phospho-D-glyceroyl phosphate + NADH + H+ (R01061, EC 1.2.1.12). Catalysed by glyceraldehyde 3-phosphate dehydrogenase (phosphorylating): V568_100334.
Step 3: 3-Phospho-D-glyceroyl phosphate <=> 3-Phospho-D-glycerate. ATP + 3-Phospho-D-glycerate <=> ADP + 3-Phospho-D-glyceroyl phosphate (R01512, EC 2.7.2.3). Catalysed by phosphoglycerate kinase: pgk (V568_100332).
Step 4: 3-Phospho-D-glycerate <=> 2-Phospho-D-glycerate. 2-Phospho-D-glycerate <=> 3-Phospho-D-glycerate (R01518, EC 5.4.2.11). Catalysed by 2,3-bisphosphoglycerate-dependent phosphoglycerate mutase: V568_200273.
Step 5: 2-Phospho-D-glycerate <=> Phosphoenolpyruvate. 2-Phospho-D-glycerate <=> Phosphoenolpyruvate + H2O (R00658, EC 4.2.1.11). Catalysed by enolase 1/2/3: V568_100948.
Step 6: Phosphoenolpyruvate => Pyruvate. Reaction R00200.

## Reaction sequence 12 (genes listed for only part of it)
Step 1: D-Fructose 6-phosphate + D-Glyceraldehyde 3-phosphate <=> D-Erythrose 4-phosphate + D-Xylulose 5-phosphate (R01067, EC 2.2.1.1). Catalysed by transketolase: tkt (V568_100335).
Step 2: D-Erythrose 4-phosphate + D-Fructose 6-phosphate <=> Sedoheptulose 7-phosphate + D-Glyceraldehyde 3-phosphate. Reaction R08575.
Step 3: Sedoheptulose 7-phosphate + D-Glyceraldehyde 3-phosphate <=> D-Ribose 5-phosphate + D-Xylulose 5-phosphate (R01641, EC 2.2.1.1). Catalysed by transketolase: tkt.
Step 4: D-Xylulose 5-phosphate <=> D-Ribulose 5-phosphate. D-Ribulose 5-phosphate <=> D-Xylulose 5-phosphate (R01529, EC 5.1.3.1). Catalysed by ribulose-phosphate 3-epimerase: V568_101263.
Step 5: D-Ribulose 5-phosphate <=> D-Ribose 5-phosphate. D-Ribose 5-phosphate <=> D-Ribulose 5-phosphate (R01056, EC 5.3.1.6). Catalysed by ribose 5-phosphate isomerase A: V568_101091.

## Reaction sequence 13
Step 1: Chorismate <=> Prephenate (R01715, EC 5.4.99.5). Catalysed by chorismate mutase: V568_100241.
Step 2: Prephenate => Phenylpyruvate. Prephenate <=> Phenylpyruvate + H2O + CO2 (R01373, EC 4.2.1.51). Catalysed by prephenate dehydratase: V568_102172.
Step 3: Phenylpyruvate => L-Phenylalanine. L-Phenylalanine + 2-Oxoglutarate <=> Phenylpyruvate + L-Glutamate (R00694, EC 2.6.1.1, 2.6.1.9). Catalysed by aspartate aminotransferase: V568_100566; histidinol-phosphate aminotransferase: V568_101495.

## Reaction sequence 14 (genes listed for only part of it)
Step 1: Pyruvate => (R)-2-Methylmalate. Reaction R07399.
Step 2: (R)-2-Methylmalate => 2-Methylmaleate. (R)-2-Methylmalate <=> 2-Methylmaleate + H2O (R03896, EC 4.2.1.35). Catalysed by 3-isopropylmalate/(R)-2-methylmalate dehydratase large subunit: V568_100162; 3-isopropylmalate/(R)-2-methylmalate dehydratase small subunit: leuD (V568_200460).
Step 3: 2-Methylmaleate => D-erythro-3-Methylmalate. 2-Methylmaleate + H2O <=> D-erythro-3-Methylmalate (R03898, EC 4.2.1.35). Catalysed by 3-isopropylmalate/(R)-2-methylmalate dehydratase large subunit: V568_100162; 3-isopropylmalate/(R)-2-methylmalate dehydratase small subunit: leuD.
Step 4: D-erythro-3-Methylmalate => 2-Oxobutanoate. 2-Oxobutanoate + CO2 + NADH + H+ <=> D-erythro-3-Methylmalate + NAD+ (R00994, EC 1.1.1.85). Catalysed by 3-isopropylmalate dehydrogenase: V568_200452.

## Reaction sequence 15 (genes listed for only part of it)
Step 1: L-Glutamate => L-Glutamyl 5-phosphate. ATP + L-Glutamate <=> ADP + L-Glutamyl 5-phosphate (R00239, EC 2.7.2.11). Catalysed by glutamate 5-kinase: V568_100219.
Step 2: L-Glutamyl 5-phosphate => L-Glutamate 5-semialdehyde. L-Glutamate 5-semialdehyde + Orthophosphate + NADP+ <=> L-Glutamyl 5-phosphate + NADPH + H+ (R03313, EC 1.2.1.41). Catalysed by glutamate-5-semialdehyde dehydrogenase: proA (V568_100220).
Step 3: L-Glutamate 5-semialdehyde => (S)-1-Pyrroline-5-carboxylate. L-Glutamate 5-semialdehyde <=> (S)-1-Pyrroline-5-carboxylate + H2O (R03314). Non-enzymatic.
Step 4: (S)-1-Pyrroline-5-carboxylate => L-Proline. Reaction R01251.

## Further reactions
  N-(L-Arginino)succinate => L-Arginine + Fumarate. N-(L-Arginino)succinate <=> Fumarate + L-Arginine (R01086, EC 4.3.2.1). Catalysed by argininosuccinate lyase: argH (V568_100090).
  L-Threonine => 2-Oxobutanoate. L-Threonine <=> 2-Oxobutanoate + Ammonia (R00996, EC 4.3.1.19). Catalysed by threonine dehydratase: V568_101045.
  L-Methionine => S-Adenosyl-L-methionine. Orthophosphate + Diphosphate + S-Adenosyl-L-methionine <=> ATP + L-Methionine + H2O (R00177, EC 2.5.1.6). Catalysed by S-adenosylmethionine synthetase: V568_102241.
  S-Adenosyl-L-homocysteine => S-Ribosyl-L-homocysteine. S-Adenosyl-L-homocysteine + H2O <=> S-Ribosyl-L-homocysteine + Adenine (R00194, EC 3.2.2.9). Catalysed by adenosylhomocysteine nucleosidase: V568_200998.
  L-Arginine => L-Ornithine + Urea. L-Arginine + H2O <=> L-Ornithine + Urea (R00551, EC 3.5.3.1). Catalysed by arginase: V568_200441.
  D-Fructose 1,6-bisphosphate <=> D-Glyceraldehyde 3-phosphate. D-Fructose 1,6-bisphosphate <=> Glycerone phosphate + D-Glyceraldehyde 3-phosphate (R01068, EC 4.1.2.13). Catalysed by fructose-bisphosphate aldolase, class II: V568_200473.
  Prephenate => 3-(4-Hydroxyphenyl)pyruvate. Prephenate + NAD+ <=> 3-(4-Hydroxyphenyl)pyruvate + CO2 + NADH + H+ (R01728, EC 1.3.1.12). Catalysed by cyclohexadieny/prephenate dehydrogenase: V568_100082.
  3-(4-Hydroxyphenyl)pyruvate => L-Tyrosine. L-Tyrosine + 2-Oxoglutarate <=> 3-(4-Hydroxyphenyl)pyruvate + L-Glutamate (R00734, EC 2.6.1.1, 2.6.1.9). Catalysed by aspartate aminotransferase: V568_100566; histidinol-phosphate aminotransferase: V568_101495.
  L-Arogenate => L-Tyrosine. L-Arogenate + NAD+ <=> L-Tyrosine + CO2 + NADH + H+ (R00732, EC 1.3.1.43). Catalysed by cyclohexadieny/prephenate dehydrogenase: V568_100082.
  L-Arogenate => L-Phenylalanine. L-Arogenate <=> L-Phenylalanine + H2O + CO2 (R00691, EC 4.2.1.51). Catalysed by prephenate dehydratase: V568_102172.
  D-Ribose 5-phosphate => 5-Phospho-alpha-D-ribose 1-diphosphate. ATP + D-Ribose 5-phosphate <=> AMP + 5-Phospho-alpha-D-ribose 1-diphosphate (R01049, EC 2.7.6.1). Catalysed by ribose-phosphate pyrophosphokinase: V568_100535.
  Pyruvate => Oxaloacetate. ATP + Pyruvate + HCO3- <=> ADP + Orthophosphate + Oxaloacetate (R00344, EC 6.4.1.1). Catalysed by pyruvate carboxylase: V568_100286.
  3-Methyl-2-oxobutanoic acid => alpha-Isopropylmalate. alpha-Isopropylmalate + CoA <=> Acetyl-CoA + 3-Methyl-2-oxobutanoic acid + H2O (R01213, EC 2.3.3.13). Catalysed by 2-isopropylmalate synthase: V568_100498, V568_101450.
  alpha-Isopropylmalate => (2R,3S)-3-Isopropylmalate. (2R,3S)-3-Isopropylmalate <=> alpha-Isopropylmalate (R10170, EC 4.2.1.33). Catalysed by 3-isopropylmalate/(R)-2-methylmalate dehydratase large subunit: V568_100162; 3-isopropylmalate/(R)-2-methylmalate dehydratase small subunit: leuD.
  (2R,3S)-3-Isopropylmalate => 4-Methyl-2-oxopentanoate. (2R,3S)-3-Isopropylmalate + NAD+ <=> 4-Methyl-2-oxopentanoate + CO2 + NADH + H+ (R10052, EC 1.1.1.85). Catalysed by 3-isopropylmalate dehydrogenase: V568_200452.
  L-Aspartate <=> Oxaloacetate. L-Aspartate + 2-Oxoglutarate <=> Oxaloacetate + L-Glutamate (R00355, EC 2.6.1.1). Catalysed by aspartate aminotransferase: V568_100566.
  L-Glutamate => L-Glutamine. ATP + L-Glutamate + Ammonia <=> ADP + Orthophosphate + L-Glutamine (R00253, EC 6.3.1.2). Catalysed by glutamine synthetase: V568_101096, V568_200590, V568_200612.
  L-Glutamine => L-Glutamate. 2 L-Glutamate + NADP+ <=> L-Glutamine + 2-Oxoglutarate + NADPH + H+ (R00114, EC 1.4.1.13). Catalysed by glutamate synthase (NADPH) small chain: V568_200044.
  L-Threonine <=> Glycine. L-Threonine <=> Glycine + Acetaldehyde (R00751, EC 4.1.2.48). Catalysed by threonine aldolase: V568_200047.
  Glycine <=> L-Serine. 5,10-Methylenetetrahydrofolate + Glycine + H2O <=> Tetrahydrofolate + L-Serine (R00945, EC 2.1.2.1). Catalysed by glycine hydroxymethyltransferase: V568_101359.
  L-Serine => Pyruvate. L-Serine <=> Pyruvate + Ammonia (R00220, EC 4.3.1.17, 4.3.1.19). Catalysed by L-serine dehydratase: V568_100902; threonine dehydratase: V568_101045.
  L-Ornithine => L-Proline. L-Ornithine <=> L-Proline + Ammonia (R00671, EC 4.3.1.12). Catalysed by ornithine cyclodeaminase: arcB (V568_200442).
  O-Phospho-L-serine => L-Cysteine. O-Phospho-L-serine + Hydrogen sulfide <=> L-Cysteine + Orthophosphate (R07274, EC 2.5.1.47). Catalysed by cysteine synthase: cysK, V568_101042, V568_101043.
  L-Histidinol => L-Histidine. L-Histidinol + 2 NAD+ + H2O <=> L-Histidine + 2 NADH + 2 H+ (R01158, EC 1.1.1.23). Catalysed by histidinol dehydrogenase: V568_101896.
  L-Leucine <=> 4-Methyl-2-oxopentanoate. L-Leucine + 2-Oxoglutarate <=> 4-Methyl-2-oxopentanoate + L-Glutamate (R01090, EC 2.6.1.42). Catalysed by branched-chain amino acid aminotransferase: V568_200683.

Name of this pathway: Biosynthesis of amino acids - Brucella ceti TE28753-12
KEGG pathway bcee01230
Class: Pathway map

## Modules complete in this genome
  Valine/isoleucine biosynthesis, pyruvate => valine / 2-oxobutanoate => isoleucine (M00019)
  Serine biosynthesis, glycerate-3P => serine (M00020)
  Cysteine biosynthesis, serine => cysteine (M00021)
  Shikimate pathway, phosphoenolpyruvate + erythrose-4P => chorismate (M00022)
  Citrate cycle, first carbon oxidation, oxaloacetate => 2-oxoglutarate (M00010)
  PRPP biosynthesis, ribose-5P => PRPP (M00005)
  Isoleucine biosynthesis, threonine => 2-oxobutanoate => isoleucine (M00570)
  Leucine biosynthesis, 2-oxoisovalerate => 2-oxoisocaproate (M00432)
